A KEGG organism pathway
Organism: Brevundimonas fontaquae (Prokaryotes > Bacteria > Alphaproteobacteria > Brevundimonas)
Genes are placed on KEGG's reference pathway by orthology. The organism may not use every step.
Only part of this genome's gene assignments is listed here.

Reaction sequence 1 (genes listed for only part of it)
1) Acetyl-[acyl-carrier protein] + Malonyl-[acyl-carrier protein] => Acetoacetyl-[acp]. Acetyl-[acyl-carrier protein] + Malonyl-[acyl-carrier protein] <=> Acetoacetyl-[acp] + CO2 + Acyl-carrier protein (R04355, EC 2.3.1.179, 2.3.1.41). Catalysed by 3-oxoacyl-[acyl-carrier-protein] synthase I: fabB (JX001_03840); 3-oxoacyl-[acyl-carrier-protein] synthase II: fabF (JX001_11815).
2) Acetoacetyl-[acp] => (3R)-3-Hydroxybutanoyl-[acyl-carrier protein]. Reaction R04533.
3) (3R)-3-Hydroxybutanoyl-[acyl-carrier protein] => But-2-enoyl-[acyl-carrier protein]. (3R)-3-Hydroxybutanoyl-[acyl-carrier protein] <=> But-2-enoyl-[acyl-carrier protein] + H2O (R04428, EC 4.2.1.59). Catalysed by 3-hydroxyacyl-[acyl-carrier protein] dehydratase / trans-2-decenoyl-[acyl-carrier protein] isomerase: fabA (JX001_03835); 3-hydroxyacyl-[acyl-carrier-protein] dehydratase: fabZ (JX001_09800).
4) But-2-enoyl-[acyl-carrier protein] => Butyryl-[acp]. Reaction R04429 or R04430.
5) Butyryl-[acp] + Malonyl-[acyl-carrier protein] => 3-Oxohexanoyl-[acp]. Butyryl-[acp] + Malonyl-[acyl-carrier protein] <=> 3-Oxohexanoyl-[acp] + CO2 + Acyl-carrier protein (R04952, EC 2.3.1.179, 2.3.1.41). Catalysed by 3-oxoacyl-[acyl-carrier-protein] synthase I: fabB; 3-oxoacyl-[acyl-carrier-protein] synthase II: fabF.
6) 3-Oxohexanoyl-[acp] => (3R)-3-Hydroxyhexanoyl-[acyl-carrier protein]. Reaction R04953.
7) (3R)-3-Hydroxyhexanoyl-[acyl-carrier protein] => trans-Hex-2-enoyl-[acp]. (3R)-3-Hydroxyhexanoyl-[acyl-carrier protein] <=> trans-Hex-2-enoyl-[acp] + H2O (R04954, EC 4.2.1.59). Catalysed by 3-hydroxyacyl-[acyl-carrier protein] dehydratase / trans-2-decenoyl-[acyl-carrier protein] isomerase: fabA; 3-hydroxyacyl-[acyl-carrier-protein] dehydratase: fabZ.
8) trans-Hex-2-enoyl-[acp] => Hexanoyl-[acp]. Reaction R04955 or R04956.
9) Hexanoyl-[acp] + Malonyl-[acyl-carrier protein] => 3-Oxooctanoyl-[acp]. Hexanoyl-[acp] + Malonyl-[acyl-carrier protein] <=> 3-Oxooctanoyl-[acp] + CO2 + Acyl-carrier protein (R04957, EC 2.3.1.179, 2.3.1.41). Catalysed by 3-oxoacyl-[acyl-carrier-protein] synthase I: fabB; 3-oxoacyl-[acyl-carrier-protein] synthase II: fabF.
10) 3-Oxooctanoyl-[acp] => (3R)-3-Hydroxyoctanoyl-[acyl-carrier protein]. Reaction R04536.
11) (3R)-3-Hydroxyoctanoyl-[acyl-carrier protein] => trans-Oct-2-enoyl-[acp]. (3R)-3-Hydroxyoctanoyl-[acyl-carrier protein] <=> trans-Oct-2-enoyl-[acp] + H2O (R04537, EC 4.2.1.59). Catalysed by 3-hydroxyacyl-[acyl-carrier protein] dehydratase / trans-2-decenoyl-[acyl-carrier protein] isomerase: fabA; 3-hydroxyacyl-[acyl-carrier-protein] dehydratase: fabZ.
12) trans-Oct-2-enoyl-[acp] => Octanoyl-[acp]. Reaction R04958 or R04959.
13) Octanoyl-[acp] + Malonyl-[acyl-carrier protein] => 3-Oxodecanoyl-[acp]. Octanoyl-[acp] + Malonyl-[acyl-carrier protein] <=> 3-Oxodecanoyl-[acp] + CO2 + Acyl-carrier protein (R04960, EC 2.3.1.179, 2.3.1.41). Catalysed by 3-oxoacyl-[acyl-carrier-protein] synthase I: fabB; 3-oxoacyl-[acyl-carrier-protein] synthase II: fabF.
14) 3-Oxodecanoyl-[acp] => (3R)-3-Hydroxydecanoyl-[acyl-carrier protein]. Reaction R04534.
15) (3R)-3-Hydroxydecanoyl-[acyl-carrier protein] => trans-Dec-2-enoyl-[acp]. (3R)-3-Hydroxydecanoyl-[acyl-carrier protein] <=> trans-Dec-2-enoyl-[acp] + H2O (R04535, EC 4.2.1.59). Catalysed by 3-hydroxyacyl-[acyl-carrier protein] dehydratase / trans-2-decenoyl-[acyl-carrier protein] isomerase: fabA; 3-hydroxyacyl-[acyl-carrier-protein] dehydratase: fabZ.
16) trans-Dec-2-enoyl-[acp] => Decanoyl-[acp]. Reaction R04961 or R04962.
17) Decanoyl-[acp] + Malonyl-[acyl-carrier protein] => 3-Oxododecanoyl-[acp]. Decanoyl-[acp] + Malonyl-[acyl-carrier protein] <=> 3-Oxododecanoyl-[acp] + CO2 + Acyl-carrier protein (R04963, EC 2.3.1.179, 2.3.1.41). Catalysed by 3-oxoacyl-[acyl-carrier-protein] synthase I: fabB; 3-oxoacyl-[acyl-carrier-protein] synthase II: fabF.
18) 3-Oxododecanoyl-[acp] => (3R)-3-Hydroxydodecanoyl-[acyl-carrier protein]. Reaction R04964.
19) (3R)-3-Hydroxydodecanoyl-[acyl-carrier protein] => trans-Dodec-2-enoyl-[acp]. (3R)-3-Hydroxydodecanoyl-[acyl-carrier protein] <=> trans-Dodec-2-enoyl-[acp] + H2O (R04965, EC 4.2.1.59). Catalysed by 3-hydroxyacyl-[acyl-carrier protein] dehydratase / trans-2-decenoyl-[acyl-carrier protein] isomerase: fabA; 3-hydroxyacyl-[acyl-carrier-protein] dehydratase: fabZ.
20) trans-Dodec-2-enoyl-[acp] => Dodecanoyl-[acyl-carrier protein]. Reaction R04724 or R04725.
21) Dodecanoyl-[acyl-carrier protein] + Malonyl-[acyl-carrier protein] => 3-Oxotetradecanoyl-[acp]. Dodecanoyl-[acyl-carrier protein] + Malonyl-[acyl-carrier protein] <=> 3-Oxotetradecanoyl-[acp] + CO2 + Acyl-carrier protein (R04726, EC 2.3.1.179, 2.3.1.41). Catalysed by 3-oxoacyl-[acyl-carrier-protein] synthase I: fabB; 3-oxoacyl-[acyl-carrier-protein] synthase II: fabF.
22) 3-Oxotetradecanoyl-[acp] => (3R)-3-Hydroxytetradecanoyl-[acyl-carrier protein]. Reaction R04566.
23) (3R)-3-Hydroxytetradecanoyl-[acyl-carrier protein] => trans-Tetradec-2-enoyl-[acp]. (3R)-3-Hydroxytetradecanoyl-[acyl-carrier protein] <=> trans-Tetradec-2-enoyl-[acp] + H2O (R04568, EC 4.2.1.59). Catalysed by 3-hydroxyacyl-[acyl-carrier protein] dehydratase / trans-2-decenoyl-[acyl-carrier protein] isomerase: fabA; 3-hydroxyacyl-[acyl-carrier-protein] dehydratase: fabZ.
24) trans-Tetradec-2-enoyl-[acp] => Tetradecanoyl-[acp]. Reaction R04966 or R04967.
25) Tetradecanoyl-[acp] + Malonyl-[acyl-carrier protein] => 3-Oxohexadecanoyl-[acp]. Tetradecanoyl-[acp] + Malonyl-[acyl-carrier protein] <=> 3-Oxohexadecanoyl-[acp] + CO2 + Acyl-carrier protein (R04968, EC 2.3.1.179, 2.3.1.41). Catalysed by 3-oxoacyl-[acyl-carrier-protein] synthase I: fabB; 3-oxoacyl-[acyl-carrier-protein] synthase II: fabF.
26) 3-Oxohexadecanoyl-[acp] => (3R)-3-Hydroxypalmitoyl-[acyl-carrier protein]. Reaction R04543.
27) (3R)-3-Hydroxypalmitoyl-[acyl-carrier protein] => trans-Hexadec-2-enoyl-[acp]. (3R)-3-Hydroxypalmitoyl-[acyl-carrier protein] <=> trans-Hexadec-2-enoyl-[acp] + H2O (R04544, EC 4.2.1.59). Catalysed by 3-hydroxyacyl-[acyl-carrier protein] dehydratase / trans-2-decenoyl-[acyl-carrier protein] isomerase: fabA; 3-hydroxyacyl-[acyl-carrier-protein] dehydratase: fabZ.
28) trans-Hexadec-2-enoyl-[acp] => Hexadecanoyl-[acp]. Reaction R04969 or R04970.

Further reactions
- Palmitoyl-CoA => trans-Hexadec-2-enoyl-CoA. Palmitoyl-CoA + FAD <=> trans-Hexadec-2-enoyl-CoA + FADH2 (R01279, EC 1.3.8.8). Catalysed by long-chain-acyl-CoA dehydrogenase: JX001_15105.
- Tetradecanoyl-CoA => trans-Tetradec-2-enoyl-CoA. Tetradecanoyl-CoA + FAD <=> trans-Tetradec-2-enoyl-CoA + FADH2 (R03990, EC 1.3.8.8). Catalysed by long-chain-acyl-CoA dehydrogenase: JX001_15105.
- Lauroyl-CoA => 2-trans-Dodecenoyl-CoA. Lauroyl-CoA + FAD <=> 2-trans-Dodecenoyl-CoA + FADH2 (R03857, EC 1.3.8.8). Catalysed by long-chain-acyl-CoA dehydrogenase: JX001_15105.
- Decanoyl-CoA => trans-Dec-2-enoyl-CoA. Decanoyl-CoA + FAD <=> trans-Dec-2-enoyl-CoA + FADH2 (R04754, EC 1.3.8.8). Catalysed by long-chain-acyl-CoA dehydrogenase: JX001_15105.
- Octanoyl-CoA => trans-Oct-2-enoyl-CoA. Octanoyl-CoA + FAD <=> trans-Oct-2-enoyl-CoA + FADH2 (R03777, EC 1.3.8.8). Catalysed by long-chain-acyl-CoA dehydrogenase: JX001_15105.
- Hexanoyl-CoA => trans-Hex-2-enoyl-CoA. Hexanoyl-CoA + FAD <=> trans-Hex-2-enoyl-CoA + FADH2 (R04751, EC 1.3.8.8). Catalysed by long-chain-acyl-CoA dehydrogenase: JX001_15105.
- 3-Oxohexanoyl-CoA <=> Butanoyl-CoA + Acetyl-CoA. Acetyl-CoA + Butanoyl-CoA <=> CoA + 3-Oxohexanoyl-CoA (R01177, EC 2.3.1.9). Catalysed by acetyl-CoA C-acetyltransferase: JX001_00725, JX001_03610, JX001_04660, JX001_05780.
- Acetoacetyl-CoA <=> Acetyl-CoA. 2 Acetyl-CoA <=> CoA + Acetoacetyl-CoA (R00238, EC 2.3.1.9). Catalysed by acetyl-CoA C-acetyltransferase: JX001_00725, JX001_03610, JX001_04660, JX001_05780.
- Acetyl-CoA => Malonyl-CoA. ATP + Acetyl-CoA + HCO3- <=> ADP + Orthophosphate + Malonyl-CoA (R00742, EC 6.4.1.2). Catalysed by acetyl-CoA carboxylase, biotin carboxylase subunit: accC (JX001_11925); acetyl-CoA carboxylase biotin carboxyl carrier protein: accB (JX001_11920).
- Malonyl-CoA => Malonyl-[acyl-carrier protein]. Malonyl-CoA + Acyl-carrier protein <=> CoA + Malonyl-[acyl-carrier protein] (R01626, EC 2.3.1.39). Catalysed by [acyl-carrier-protein] S-malonyltransferase: fabD (JX001_11830).
- Hexadecanoyl-[acp] => 3-Oxostearoyl-[acp]. Hexadecanoyl-[acp] + Malonyl-[acyl-carrier protein] <=> 3-Oxostearoyl-[acp] + Acyl-carrier protein + CO2 (R07762, EC 2.3.1.179, 2.3.1.41). Catalysed by 3-oxoacyl-[acyl-carrier-protein] synthase I: fabB; 3-oxoacyl-[acyl-carrier-protein] synthase II: fabF.
- (3R)-3-Hydroxyoctadecanoyl-[acyl-carrier protein] => (2E)-Octadecenoyl-[acp]. (3R)-3-Hydroxyoctadecanoyl-[acyl-carrier protein] <=> (2E)-Octadecenoyl-[acp] + H2O (R07764, EC 2.3.1.-, 4.2.1.-). Catalysed by 3-hydroxyacyl-[acyl-carrier-protein] dehydratase: fabZ.

This pathway is Fatty acid metabolism - Brevundimonas fontaquae.
KEGG pathway bfq01212
Class: Pathway map

Modules complete in this genome
- Fatty acid biosynthesis, elongation (M00083)
- beta-Oxidation (M00087)
